AGORA 1.03 Lactobacillus coleohominis 101-4-CHN: Purine synthesis
Organism: Lactobacillus coleohominis 101-4-CHN
11 reactions and 16 genes.

- N6-(1,2-Dicarboxyethyl)-AMP ⇌ AMP + Fumarate in the cytosol. adenylsuccinate lyase (EC 4.3.2.2), encoded by 575594.3.peg.1684.
- (S)-2-[5-Amino-1-(5-phospho-D-ribosyl)imidazole-4-carboxamido]succinate ⇌ 5-Amino-1-(5-Phospho-D-ribosyl)imidazole-4-carboxamide + Fumarate in the cytosol. adenylosuccinate lyase (EC 4.3.2.2), encoded by 575594.3.peg.1684.
- 10-Formyltetrahydrofolate + 5-Amino-1-(5-Phospho-D-ribosyl)imidazole-4-carboxamide ⇌ 5-Formamido-1-(5-phospho-D-ribosyl)imidazole-4-carboxamide + 5,6,7,8-Tetrahydrofolate in the cytosol. Phosphoribosylaminoimidazolecarboxamide Formyltransferase (EC 2.1.2.3), encoded by 575594.3.peg.1696.
- Water + IMP ⇌ 5-Formamido-1-(5-phospho-D-ribosyl)imidazole-4-carboxamide in the cytosol. IMP Cyclohydrolase (EC 2.1.2.3, 3.5.4.10), encoded by 575594.3.peg.1696.
- L-glutamine + Water + 5-Phospho-alpha-D-ribose 1-diphosphate → L-glutamate(1-) + Diphosphate + 5-Phospho-beta-D-ribosylamine in the cytosol. Glutamine Phosphoribosyldiphosphate Amidotransferase (EC 2.4.2.14), encoded by 575594.3.peg.1692.
- ATP + Glycine + 5-Phospho-beta-D-ribosylamine → ADP + N1-(5-Phospho-D-ribosyl)glycinamide + proton + hydrogenphosphate in the cytosol. phosphoribosylglycinamide synthetase, encoded by 575594.3.peg.1697.
- 10-Formyltetrahydrofolate + N1-(5-Phospho-D-ribosyl)glycinamide → N2-Formyl-N1-(5-phospho-D-ribosyl)glycinamide + proton + 5,6,7,8-Tetrahydrofolate in the cytosol. phosphoribosylglycinamide formyltransferase, irreversible, encoded by 575594.3.peg.1695.
- ATP + N2-Formyl-N1-(5-phospho-D-ribosyl)glycinamide + L-glutamine + Water → ADP + 2-(Formamido)-N1-(5-phospho-D-ribosyl)acetamidine + L-glutamate(1-) + proton + hydrogenphosphate in the cytosol. Phosphoribosylformylglycinamidine Synthase (EC 6.3.5.3), encoded by 575594.3.peg.1687 or 575594.3.peg.1688 or 575594.3.peg.1689 or 575594.3.peg.1690 or 575594.3.peg.1691.
- ATP + 2-(Formamido)-N1-(5-phospho-D-ribosyl)acetamidine → ADP + 5-amino-1-(5-phospho-D-ribosyl)imidazole + 2 proton + hydrogenphosphate in the cytosol. phosphoribosylaminoimidazole synthase (EC 6.3.3.1), encoded by 575594.3.peg.1693 or 575594.3.peg.1694.
- 5-amino-1-(5-phospho-D-ribosyl)imidazole + ATP + Bicarbonate → 5-amino-1-(5-phospho-D-ribosyl)imidazole-4-carboxylate + ADP + proton + hydrogenphosphate in the cytosol. Phosphoribosylaminoimidazole carboxylase, encoded by 575594.3.peg.1682 or 575594.3.peg.1683 or 575594.3.peg.865.
- 5-amino-1-(5-phospho-D-ribosyl)imidazole-4-carboxylate + L-aspartate(1-) + ATP → (S)-2-[5-Amino-1-(5-phospho-D-ribosyl)imidazole-4-carboxamido]succinate + ADP + proton + hydrogenphosphate in the cytosol. phosphoribosylaminoimidazolesuccinocarboxamide synthase (EC 6.3.2.6), encoded by 575594.3.peg.1686.

Genes: 575594.3.peg.1684, 575594.3.peg.1696, 575594.3.peg.1682, 575594.3.peg.1683, 575594.3.peg.865, 575594.3.peg.1695, 575594.3.peg.1692, 575594.3.peg.1697, 575594.3.peg.1693, 575594.3.peg.1694, 575594.3.peg.1686, 575594.3.peg.1687, 575594.3.peg.1688, 575594.3.peg.1689, 575594.3.peg.1690, 575594.3.peg.1691